One subsystem of Carnobacterium_maltaromaticum_S41_bc36_testmultiplegenomes (TheMEMOLab/SalmonMicrobialGenomeAtlas_SMGA), a genome-scale metabolic model of Carnobacterium maltaromaticum: 3 reactions and 3 genes.

1. Phosphoglycolate Phosphatase, EC 3.1.3.18
   2-phosphonatoglycolate(3-) + H2O -> glycolate + phosphate  (cytosol)
   Genes: Carnobacterium_maltaromaticum_S41_bc36__testmultiplegenomes.RAST.CDS.343

2. tartronate semialdehyde reductase irreversible
   2-Hydroxy-3-oxopropanoate + H+ + NADH -> D-glycerate + NAD+  (cytosol)
   Genes: Carnobacterium_maltaromaticum_S41_bc36__testmultiplegenomes.RAST.CDS.2654 or Carnobacterium_maltaromaticum_S41_bc36__testmultiplegenomes.RAST.CDS.2653

3. tartronate semialdehyde reductase, NADP
   2-Hydroxy-3-oxopropanoate + H+ + NADPH <-> D-glycerate + NADP+  (cytosol)
   Genes: Carnobacterium_maltaromaticum_S41_bc36__testmultiplegenomes.RAST.CDS.2653 or Carnobacterium_maltaromaticum_S41_bc36__testmultiplegenomes.RAST.CDS.2654

Genes: Carnobacterium_maltaromaticum_S41_bc36__testmultiplegenomes.RAST.CDS.343, Carnobacterium_maltaromaticum_S41_bc36__testmultiplegenomes.RAST.CDS.2654, Carnobacterium_maltaromaticum_S41_bc36__testmultiplegenomes.RAST.CDS.2653

Subsystem: Glyoxylate and dicarboxylate metabolism